NAD metabolism in Spirosoma linguale DSM 74
Subsystem of AGORA 1.03 Spirosoma linguale DSM 74, a genome-scale metabolic model of Spirosoma linguale DSM 74. It holds 20 reactions and 19 genes.

1. L-aspartate oxidase, EC 1.4.3.16, 1.4.3.2
   L-aspartate(1-) + H2O + O2 -> Hydrogen peroxide + Ammonium + Oxaloacetate  (cytosol)
   Genes: g.1845.peg.4906

2. L-aspartate oxidase, EC 1.5.99
   L-aspartate(1-) + Fumarate -> H+ + Iminoaspartate + Succinate  (cytosol)

3. quinolinate synthase, EC 2.5.1.72
   Dihydroxyacetone phosphate + Iminoaspartate -> 2 H2O + phosphate + quinolinate(2-)  (cytosol)
   Genes: 504472.5.peg.161

4. Nicotinate-Nucleotide Diphosphorylase (Carboxylating), EC 2.4.2.19
   2 H+ + 5-Phospho-alpha-D-ribose 1-diphosphate + quinolinate(2-) -> CO2 + Nicotinate D-ribonucleotide + Diphosphate  (cytosol)
   Genes: 504472.5.peg.201

5. Nicotinate-Nucleotide Adenylyltransferase, EC 2.7.7.1, 2.7.7.18
   ATP + H+ + Nicotinate D-ribonucleotide -> Deamino-NAD+ + Diphosphate  (cytosol)
   Genes: 504472.5.peg.4063

6. NAD synthase (nh3), EC 6.3.1.5, 6.3.5.1
   ATP + Deamino-NAD+ + Ammonium -> AMP + H+ + NAD+ + Diphosphate  (cytosol)
   Genes: 504472.5.peg.5520 or 504472.5.peg.590

7. NAD Synthase (Glutamine-Hydrolysing), EC 6.3.5.1
   ATP + Deamino-NAD+ + L-glutamine + H2O -> AMP + L-glutamate(1-) + H+ + NAD+ + Diphosphate  (cytosol)
   Genes: g.1845.peg.6984 or g.1845.peg.6544

8. Nicotinate-nucleotide dimethylbenzimidazole phosphoribosyltransferase, EC 2.4.2.21
   5,6-Dimethylbenzimidazole + Nicotinate D-ribonucleotide -> N1-(5-Phospho-alpha-D-ribosyl)-5,6-dimethylbenzimidazole + H+ + Nicotinate  (cytosol)
   Genes: unknown gene

9. NAPRTase, EC 2.4.2.11
   H+ + Nicotinate + 5-Phospho-alpha-D-ribose 1-diphosphate -> Nicotinate D-ribonucleotide + Diphosphate  (cytosol)
   Genes: g.1845.peg.5597

10. Nicotinate D-Ribonucleotide Phosphohydrolase, EC 3.1.3.-, 3.1.3.5
   H2O + Nicotinate D-ribonucleotide -> Nicotinate D-ribonucleoside + phosphate  (cytosol)
   Genes: g.1845.peg.3936 or g.1845.peg.5290 or g.1845.peg.3978

11. nucleotide phosphatase, EC 2.4.2.1
   H+ + Nicotinate + alpha-D-Ribose 1-phosphate <-> Nicotinate D-ribonucleoside + phosphate  (cytosol)
   Genes: g.1845.peg.3374

12. L-aspartate oxidase, EC 1.4.3.16
   L-aspartate(1-) + O2 -> Hydrogen peroxide + H+ + Iminoaspartate  (cytosol)
   Genes: g.1845.peg.4906

13. L-aspartate oxidase
   L-aspartate(1-) + FMN -> Reduced FMN + H+ + Iminoaspartate  (cytosol)
   Genes: 504472.5.peg.163

14. NAD Kinase, EC 2.7.1.23
   ATP + NAD+ -> ADP + H+ + NADP+  (cytosol)
   Genes: g.1845.peg.6865

15. NAD kinase (dTTP), EC 2.7.1.23
   dTTP + NAD+ -> dTDP + H+ + NADP+  (cytosol)
   Genes: g.1845.peg.6865

16. NAD Nucleosidase, EC 3.2.2.5, 3.2.2.6, 3.5.1.-
   H2O + NAD+ -> ADPribose + H+ + Nicotinamide  (cytosol)

17. nicotinamidase, EC 3.5.1.19
   H2O + Nicotinamide -> Nicotinate + Ammonium  (cytosol)
   Genes: g.1845.peg.5433

18. Purine-Nucleoside Phosphorylase, EC 2.4.2, 2.4.2.1
   phosphate + N-Ribosylnicotinamide <-> H+ + Nicotinamide + alpha-D-Ribose 1-phosphate  (cytosol)
   Genes: g.1845.peg.3374

19. nicotinamide-nucleotide adenylyltransferase, EC 2.7.7.1, 2.7.7.18
   ATP + H+ + NMN -> NAD+ + Diphosphate  (cytosol)
   Genes: g.1845.peg.4380 or g.1845.peg.5603

20. NMN phosphatase
   ADP + H+ + NMN -> ATP + N-Ribosylnicotinamide  (cytosol)
   Genes: g.1845.peg.6408

Genes: g.1845.peg.4906, 504472.5.peg.163, g.1845.peg.6865, 504472.5.peg.5520, 504472.5.peg.590, g.1845.peg.6984, g.1845.peg.6544, g.1845.peg.5597, g.1845.peg.4380, g.1845.peg.5603, g.1845.peg.6408, g.1845.peg.5433, 504472.5.peg.4063, 504472.5.peg.201, g.1845.peg.3374, g.1845.peg.3936, g.1845.peg.5290, g.1845.peg.3978, 504472.5.peg.161